One subsystem of 387090.0 (lanl/friendlyNets), a genome-scale metabolic model of Phocaeicola coprophilus: 23 reactions and 23 genes.
The model file names no subsystems; reactions are grouped by the subsystem or pathway that their identifiers have in BiGG, VMH, KEGG or MetaCyc, so a group may be only a fragment of its pathway.

1. ATP:L-aspartate 4-phosphotransferase, EC 2.7.2.4
   ATP + L-Aspartate ⇌ 4-Phospho-L-aspartate + ADP  (cytosol)
   Genes: QRO25360.1 or QRO23814.1

2. L-Aspartate-4-semialdehyde:NADP+ oxidoreductase (phosphorylating), EC 1.2.1.11
   NADPH + H+ + 4-Phospho-L-aspartate → NADP + Phosphate + L-Aspartate4-semialdehyde  (cytosol)
   Genes: QRO24792.1

3. L-Homoserine:NAD+ oxidoreductase, EC 1.1.1.3
   L-Homoserine + NAD ⇌ NADH + H+ + L-Aspartate4-semialdehyde  (cytosol)
   Genes: QRO23814.1

4. L-Homoserine:NADP+ oxidoreductase, EC 1.1.1.3
   NADP + L-Homoserine ⇌ NADPH + H+ + L-Aspartate4-semialdehyde  (cytosol)
   Genes: QRO23814.1

5. ATP:(R)-glycerate 3-phosphotransferase, EC 2.7.1.31
   Glycerate + ATP → 3-Phosphoglycerate + ADP + H+  (cytosol)
   Genes: QRO25216.1 or QRO26434.1

6. 3-Phospho-D-glycerate:NAD+ 2-oxidoreductase, EC 1.1.1.95
   NAD + 3-Phosphoglycerate ⇌ 3-Phosphonooxypyruvate + NADH + H+  (cytosol)
   Genes: QRO23354.1 or QRO26272.1 or QRO25605.1

7. 3-Phosphoserine:2-oxoglutarate aminotransferase, EC 2.6.1.52
   2-Oxoglutarate + phosphoserine ⇌ L-Glutamate + 3-Phosphonooxypyruvate  (cytosol)
   Genes: QRO25604.1

8. O-phospho-L-serine phosphohydrolase, EC 3.1.3.3
   phosphoserine + H2O → Phosphate + L-Serine  (cytosol)
   Genes: QRO25797.1

9. L-serine ammonia-lyase, EC 4.2.1.13, 4.3.1.17, 4.3.1.19
   L-Serine → Pyruvate + NH3  (cytosol)
   Genes: QRO25255.1 and QRO25255.1

10. 5,10-Methylenetetrahydrofolate:glycine hydroxymethyltransferase, EC 2.1.2.1
   H2O + Glycine + 5-10-Methylenetetrahydrofolate ⇌ Tetrahydrofolate + L-Serine  (cytosol)
   Genes: QRO25907.1

11. L-serine hydro-lyase [adding 1-C-(indol-3-yl)glycerol 3-phosphate; L-tryptophan and glyceraldehyde-3-phosphate-forming], EC 4.2.1.20
   L-Serine + Indoleglycerol phosphate → H2O + L-Tryptophan + Glyceraldehyde3-phosphate  (cytosol)
   Genes: QRO25306.1 and QRO25300.1

12. L-serine hydro-lyase (adding homocysteine; L-cystathionine-forming), EC 4.2.1.22
   L-Serine + Homocysteine → H2O + (2R)-2-azaniumyl-4-{[(2R)-2-azaniumyl-2-carboxylatoethyl]sulfanyl}butanoate  (cytosol)

13. CYSTAGLY-RXN
   H2O + (2R)-2-azaniumyl-4-{[(2R)-2-azaniumyl-2-carboxylatoethyl]sulfanyl}butanoate → NH3 + L-Cysteine + 2-Oxobutyrate  (cytosol)

14. S-aminomethyldihydrolipoylprotein:(6S)-tetrahydrofolate aminomethyltransferase (ammonia-forming), EC 2.1.2.10
   Tetrahydrofolate + S-Aminomethyldihydrolipoylprotein → NH3 + 5-10-Methylenetetrahydrofolate + Dihydrolipolprotein  (cytosol)
   Genes: QRO24528.1 and QRO25266.1

15. dihydrolipoylprotein:NAD+ oxidoreductase, EC 1.8.1.4
   Dihydrolipolprotein + NAD ⇌ Lipoylprotein + NADH + H+  (cytosol)
   Genes: QRO24243.1

16. glycine:lipoylprotein oxidoreductase (decarboxylating and acceptor-aminomethylating), EC 1.4.4.2
   Glycine + H+ + Lipoylprotein → S-Aminomethyldihydrolipoylprotein + CO2  (cytosol)
   Genes: QRO26004.1

17. O-phospho-L-homoserine phosphate-lyase (adding water;L-threonine-forming), EC 4.2.3.1, 4.2.99.2
   O-Phospho-L-homoserine + H2O → Phosphate + L-Threonine  (cytosol)
   Genes: QRO23812.1

18. L-Threonine:NAD+ oxidoreductase, EC 1.1.1.103
   NAD + L-Threonine ⇌ L-2-Amino-acetoacetate + NADH + H+  (cytosol)
   Genes: QRO24162.1

19. L-threonine acetaldehyde-lyase (glycine-forming), EC 4.1.2.5
   L-Threonine ⇌ Glycine + Acetaldehyde  (cytosol)
   Genes: QRO26132.1

20. L-Allothreonine acetaldehyde-lyase, EC 4.1.2.48, 4.1.2.49, 4.1.2.5
   L-Allothreonine ⇌ Glycine + Acetaldehyde  (cytosol)
   Genes: QRO26132.1

21. Acetyl-CoA:glycine C-acetyltransferase, EC 2.3.1.29
   Acetyl-CoA + Glycine → CoA + L-2-Amino-acetoacetate  (cytosol)
   Genes: QRO24161.1

22. Succinyl-CoA:glycine C-succinyl-transferase(decarboxylating), EC 2.3.1.37
   Glycine + H+ + Succinyl-CoA → CoA + CO2 + 5-Aminolevulinate  (cytosol)

23. choline dehydrogenase, EC 1.1.1.1
   NAD + Choline ⇌ Betaine aldehyde + NADH + H+  (cytosol)
   Genes: QRO24542.1

Genes: QRO25255.1, QRO24243.1, QRO25360.1, QRO23814.1, QRO25216.1, QRO26434.1, QRO25907.1, QRO24792.1, QRO25797.1, QRO23812.1, QRO26004.1, QRO23354.1, QRO26272.1, QRO25605.1, QRO24528.1, QRO25266.1, QRO24162.1, QRO26132.1, QRO24542.1, QRO25306.1, QRO25300.1, QRO24161.1, QRO25604.1

Subsystem: Glycine, serine and threonine metabolism